Pathway: Valine, leucine and isoleucine biosynthesis - Anaeromyxobacter dehalogenans 2CP-C
KEGG pathway ade00290
Organism: Anaeromyxobacter dehalogenans 2CP-C (Prokaryotes > Bacteria > Myxococcota > Anaeromyxobacter)
The steps and any description are KEGG's general ones. This genome's genes are matched to them by orthology.
Class: Metabolism > Amino acid metabolism

Valine/isoleucine biosynthesis, pyruvate => valine / 2-oxobutanoate => isoleucine (module M00019, complete in this genome):
1) Pyruvate => (S)-2-Acetolactate. (S)-2-Acetolactate + CO2 <=> 2 Pyruvate (R00226, EC 2.2.1.6). Catalysed by acetolactate synthase I/II/III large subunit: Adeh_1978; acetolactate synthase I/III small subunit: Adeh_1977.
2) (S)-2-Acetolactate <=> 3-Hydroxy-3-methyl-2-oxobutanoic acid (R05071, EC 1.1.1.86). Catalysed by ketol-acid reductoisomerase: Adeh_1976.
3) 3-Hydroxy-3-methyl-2-oxobutanoic acid <=> (R)-2,3-Dihydroxy-3-methylbutanoate. (R)-2,3-Dihydroxy-3-methylbutanoate + NADP+ <=> 3-Hydroxy-3-methyl-2-oxobutanoic acid + NADPH + H+ (R04440, EC 1.1.1.86). Catalysed by ketol-acid reductoisomerase: Adeh_1976.
Alternative to steps 2-3: (S)-2-Acetolactate => (R)-2,3-Dihydroxy-3-methylbutanoate. (R)-2,3-Dihydroxy-3-methylbutanoate + NADP+ <=> (S)-2-Acetolactate + NADPH + H+ (R04439, EC 1.1.1.86). Catalysed by ketol-acid reductoisomerase: Adeh_1976.
4) (R)-2,3-Dihydroxy-3-methylbutanoate => 3-Methyl-2-oxobutanoic acid. (R)-2,3-Dihydroxy-3-methylbutanoate <=> 3-Methyl-2-oxobutanoic acid + H2O (R04441, EC 4.2.1.9). Catalysed by dihydroxy-acid dehydratase: Adeh_4111.
5) 3-Methyl-2-oxobutanoic acid => L-Valine. L-Valine + 2-Oxoglutarate <=> 3-Methyl-2-oxobutanoic acid + L-Glutamate (R01214, EC 2.6.1.42). Catalysed by branched-chain amino acid aminotransferase: Adeh_1052, Adeh_2654, Adeh_3428.
6) New starting compound: 2-Oxobutanoate => (S)-2-Aceto-2-hydroxybutanoate. Pyruvate + 2-Oxobutanoate <=> (S)-2-Aceto-2-hydroxybutanoate + CO2 (R08648, EC 2.2.1.6). Catalysed by acetolactate synthase I/II/III large subunit: Adeh_1978; acetolactate synthase I/III small subunit: Adeh_1977.
7) (S)-2-Aceto-2-hydroxybutanoate <=> (R)-3-Hydroxy-3-methyl-2-oxopentanoate (R05069, EC 1.1.1.86). Catalysed by ketol-acid reductoisomerase: Adeh_1976.
8) (R)-3-Hydroxy-3-methyl-2-oxopentanoate <=> (R)-2,3-Dihydroxy-3-methylpentanoate. (R)-2,3-Dihydroxy-3-methylpentanoate + NADP+ <=> (R)-3-Hydroxy-3-methyl-2-oxopentanoate + NADPH + H+ (R05068, EC 1.1.1.86). Catalysed by ketol-acid reductoisomerase: Adeh_1976.
9) (R)-2,3-Dihydroxy-3-methylpentanoate => (S)-3-Methyl-2-oxopentanoic acid. (R)-2,3-Dihydroxy-3-methylpentanoate <=> (S)-3-Methyl-2-oxopentanoic acid + H2O (R05070, EC 4.2.1.9). Catalysed by dihydroxy-acid dehydratase: Adeh_4111.
10) (S)-3-Methyl-2-oxopentanoic acid => L-Isoleucine. L-Isoleucine + 2-Oxoglutarate <=> (S)-3-Methyl-2-oxopentanoic acid + L-Glutamate (R02199, EC 2.6.1.42). Catalysed by branched-chain amino acid aminotransferase: Adeh_1052, Adeh_2654, Adeh_3428.

Leucine biosynthesis, 2-oxoisovalerate => 2-oxoisocaproate (module M00432, complete in this genome):
1) 3-Methyl-2-oxobutanoic acid + Acetyl-CoA => alpha-Isopropylmalate. alpha-Isopropylmalate + CoA <=> Acetyl-CoA + 3-Methyl-2-oxobutanoic acid + H2O (R01213, EC 2.3.3.13). Catalysed by 2-isopropylmalate synthase: Adeh_1981, Adeh_2071, Adeh_3037.
2) alpha-Isopropylmalate <=> (2R,3S)-3-Isopropylmalate. alpha-Isopropylmalate <=> 2-Isopropylmaleate + H2O (R03968, EC 4.2.1.33). Catalysed by 3-isopropylmalate/(R)-2-methylmalate dehydratase large subunit: Adeh_1980; 3-isopropylmalate/(R)-2-methylmalate dehydratase small subunit: Adeh_1979. Then: (2R,3S)-3-Isopropylmalate <=> 2-Isopropylmaleate + H2O (R04001, EC 4.2.1.33). Catalysed by 3-isopropylmalate/(R)-2-methylmalate dehydratase large subunit: Adeh_1980; 3-isopropylmalate/(R)-2-methylmalate dehydratase small subunit: Adeh_1979.
3) (2R,3S)-3-Isopropylmalate => 4-Methyl-2-oxopentanoate. (2R,3S)-3-Isopropylmalate + NAD+ <=> (2S)-2-Isopropyl-3-oxosuccinate + NADH + H+ (R04426, EC 1.1.1.85). Catalysed by 3-isopropylmalate dehydrogenase: Adeh_2070. Then: 4-Methyl-2-oxopentanoate + CO2 <=> (2S)-2-Isopropyl-3-oxosuccinate (R01652). Non-enzymatic.

Isoleucine biosynthesis, pyruvate => 2-oxobutanoate (module M00535, partly present):
1) Pyruvate => (R)-2-Methylmalate. Reaction R07399. No gene is listed for this step.
2) (R)-2-Methylmalate => 2-Methylmaleate. (R)-2-Methylmalate <=> 2-Methylmaleate + H2O (R03896, EC 4.2.1.35). Catalysed by 3-isopropylmalate/(R)-2-methylmalate dehydratase large subunit: Adeh_1980; 3-isopropylmalate/(R)-2-methylmalate dehydratase small subunit: Adeh_1979.
3) 2-Methylmaleate => D-erythro-3-Methylmalate. 2-Methylmaleate + H2O <=> D-erythro-3-Methylmalate (R03898, EC 4.2.1.35). Catalysed by 3-isopropylmalate/(R)-2-methylmalate dehydratase large subunit: Adeh_1980; 3-isopropylmalate/(R)-2-methylmalate dehydratase small subunit: Adeh_1979.
4) D-erythro-3-Methylmalate => 2-Oxobutanoate. 2-Oxobutanoate + CO2 + NADH + H+ <=> D-erythro-3-Methylmalate + NAD+ (R00994, EC 1.1.1.85). Catalysed by 3-isopropylmalate dehydrogenase: Adeh_2070.

Further reactions:
L-Threonine => 2-Oxobutanoate. L-Threonine <=> 2-Oxobutanoate + Ammonia (R00996, EC 4.3.1.19). Catalysed by threonine dehydratase: Adeh_3448.
L-Leucine <=> 4-Methyl-2-oxopentanoate. L-Leucine + 2-Oxoglutarate <=> 4-Methyl-2-oxopentanoate + L-Glutamate (R01090, EC 2.6.1.42). Catalysed by branched-chain amino acid aminotransferase: Adeh_1052, Adeh_2654, Adeh_3428.

Modules complete in this genome:
Valine/isoleucine biosynthesis, pyruvate => valine / 2-oxobutanoate => isoleucine (M00019)
Isoleucine biosynthesis, threonine => 2-oxobutanoate => isoleucine (M00570)
Leucine biosynthesis, 2-oxoisovalerate => 2-oxoisocaproate (M00432)
